# Pentose phosphate pathway - Xylella fastidiosa subsp. fastidiosa GB514
KEGG pathway xff00030
Organism: Xylella fastidiosa subsp. fastidiosa GB514 (Prokaryotes > Bacteria > other Gammaproteobacteria > Xylella)
Projected from a reference pathway through KEGG orthologs, so not all of it need apply to this organism.
Class: Metabolism > Carbohydrate metabolism

[Entner-Doudoroff pathway, glucose-6P => glyceraldehyde-3P + pyruvate (module M00008, complete in this genome)]
1) beta-D-Glucose 6-phosphate => D-Glucono-1,5-lactone 6-phosphate. beta-D-Glucose 6-phosphate + NADP+ <=> D-Glucono-1,5-lactone 6-phosphate + NADPH + H+ (R02736, EC 1.1.1.363, 1.1.1.49). Catalysed by glucose-6-phosphate 1-dehydrogenase: XFLM_07105.
2) D-Glucono-1,5-lactone 6-phosphate => 6-Phospho-D-gluconate. D-Glucono-1,5-lactone 6-phosphate + H2O <=> 6-Phospho-D-gluconate (R02035, EC 3.1.1.31). Catalysed by 6-phosphogluconolactonase: XFLM_07095.
3) 6-Phospho-D-gluconate => 2-Dehydro-3-deoxy-6-phospho-D-gluconate. 6-Phospho-D-gluconate <=> 2-Dehydro-3-deoxy-6-phospho-D-gluconate + H2O (R02036, EC 4.2.1.12). Catalysed by phosphogluconate dehydratase: XFLM_07090.
4) 2-Dehydro-3-deoxy-6-phospho-D-gluconate <=> D-Glyceraldehyde 3-phosphate + Pyruvate (R05605, EC 4.1.2.14). Catalysed by 2-dehydro-3-deoxyphosphogluconate aldolase / (4S)-4-hydroxy-2-oxoglutarate aldolase: XFLM_07085.

[Pentose phosphate pathway (Pentose phosphate cycle) (module M00004, partly present)]
1) beta-D-Glucose 6-phosphate => D-Glucono-1,5-lactone 6-phosphate. Reaction R02736 (XFLM_07105), as in step 1 of module M00008. Alternatively: beta-D-Glucose 6-phosphate + NAD+ <=> D-Glucono-1,5-lactone 6-phosphate + NADH + H+ (R10907, EC 1.1.1.363). Catalysed by glucose-6-phosphate 1-dehydrogenase: XFLM_07105.
2) D-Glucono-1,5-lactone 6-phosphate => 6-Phospho-D-gluconate. Reaction R02035 (XFLM_07095), as in step 2 of module M00008.
3) 6-Phospho-D-gluconate => D-Ribulose 5-phosphate. Reaction R01528 or R10221. No gene is listed for this step.
4) D-Ribulose 5-phosphate <=> D-Xylulose 5-phosphate (R01529, EC 5.1.3.1). Catalysed by ribulose-phosphate 3-epimerase: XFLM_06135.
5) From the product of step 3: D-Ribulose 5-phosphate <=> D-Ribose 5-phosphate. Reaction R01056. No gene is listed for this step.
6) D-Ribose 5-phosphate + D-Xylulose 5-phosphate <=> Sedoheptulose 7-phosphate + D-Glyceraldehyde 3-phosphate. Sedoheptulose 7-phosphate + D-Glyceraldehyde 3-phosphate <=> D-Ribose 5-phosphate + D-Xylulose 5-phosphate (R01641, EC 2.2.1.1). Catalysed by transketolase: XFLM_10000.
7) Sedoheptulose 7-phosphate + D-Glyceraldehyde 3-phosphate <=> D-Erythrose 4-phosphate + D-Fructose 6-phosphate. Reaction R08575. No gene is listed for this step.
8) D-Erythrose 4-phosphate + D-Xylulose 5-phosphate <=> D-Fructose 6-phosphate + D-Glyceraldehyde 3-phosphate. D-Fructose 6-phosphate + D-Glyceraldehyde 3-phosphate <=> D-Erythrose 4-phosphate + D-Xylulose 5-phosphate (R01067, EC 2.2.1.1). Catalysed by transketolase: XFLM_10000.
9) D-Fructose 6-phosphate <=> alpha-D-Glucose 6-phosphate. alpha-D-Glucose 6-phosphate <=> D-Fructose 6-phosphate (R13199, EC 5.3.1.9). Catalysed by glucose-6-phosphate isomerase: pgi (XFLM_06235).
10) alpha-D-Glucose 6-phosphate <=> beta-D-Glucose 6-phosphate (R02739, EC 5.3.1.9). Catalysed by glucose-6-phosphate isomerase: pgi.

[Further reactions]
  D-Fructose 6-phosphate => D-Fructose 1,6-bisphosphate. ATP + D-Fructose 6-phosphate <=> ADP + D-Fructose 1,6-bisphosphate (R00756, EC 2.7.1.11). Catalysed by ATP-dependent phosphofructokinase / diphosphate-dependent phosphofructokinase: XFLM_06420.
  D-Fructose 1,6-bisphosphate <=> D-Glyceraldehyde 3-phosphate. D-Fructose 1,6-bisphosphate <=> Glycerone phosphate + D-Glyceraldehyde 3-phosphate (R01068, EC 4.1.2.13). Catalysed by fructose-bisphosphate aldolase, class I: XFLM_03680.
  D-Ribose 5-phosphate <=> 5-Phospho-alpha-D-ribose 1-diphosphate. ATP + D-Ribose 5-phosphate <=> AMP + 5-Phospho-alpha-D-ribose 1-diphosphate (R01049, EC 2.7.6.1). Catalysed by ribose-phosphate pyrophosphokinase: XFLM_04575.
  D-Fructose 6-phosphate <=> D-Fructose 1,6-bisphosphate. Diphosphate + D-Fructose 6-phosphate <=> Orthophosphate + D-Fructose 1,6-bisphosphate (R00764, EC 2.7.1.90). Catalysed by ATP-dependent phosphofructokinase / diphosphate-dependent phosphofructokinase: XFLM_06420.
  alpha-D-Glucose 6-phosphate <=> beta-D-Fructose 6-phosphate (R02740, EC 5.3.1.9). Catalysed by glucose-6-phosphate isomerase: pgi.
  D-Glucono-1,5-lactone => D-Gluconic acid. D-Glucono-1,5-lactone + H2O <=> D-Gluconic acid (R01519, EC 3.1.1.17). Catalysed by gluconolactonase: XFLM_08220.
  D-Ribose <=> D-Ribose 5-phosphate. ATP + D-Ribose <=> ADP + D-Ribose 5-phosphate (R01051, EC 2.7.1.15). Catalysed by ribokinase: XFLM_02780.
  alpha-D-Ribose 1-phosphate <=> D-Ribose 5-phosphate (R01057, EC 5.4.2.2). Catalysed by phosphomannomutase / phosphoglucomutase: XFLM_05885, XFLM_06365.
  Deoxyribose <=> 2-Deoxy-D-ribose 5-phosphate. 2-Deoxy-D-ribose 5-phosphate + ADP <=> Deoxyribose + ATP (R02750, EC 2.7.1.15). Catalysed by ribokinase: XFLM_02780.

[Other genes on the map]
  XFLM_09615: ribose-5-phosphate isomerase

[Modules complete in this genome]
  PRPP biosynthesis, ribose-5P => PRPP (M00005)
  Entner-Doudoroff pathway, glucose-6P => glyceraldehyde-3P + pyruvate (M00008)
